One subsystem of ModelinRefCondition_ahdt (SystemsBioinformatics/cbmpy), a genome-scale metabolic model of an organism or community that the file does not name: 3 reactions.
The model file names no subsystems; reactions are grouped by the subsystem or pathway that their identifiers have in BiGG, VMH, KEGG or MetaCyc, so a group may be only a fragment of its pathway.

reaction | equation | compartment | EC | gene rule | PMID
phosphoenolpyruvate carboxylase | CO2 + H2O + Phosphoenolpyruvate => H+ + Phosphate + Oxaloacetate | cytosol | 4.1.1.31 | - | -
inorganic diphosphatase | H2O + Diphosphate => H+ + 2 Phosphate | cytosol | 3.6.1.1 | - | -
malic enzyme (NAD) | NADP+ + L-Malate => CO2 + NADPH + Pyruvate | cytosol | 1.1.1.38, 1.1.1.39 | - | -

Subsystem: Anaplerotic Reactions